BP (cumbof/muODE): ethylmalonyl-CoA pathway
Organism: an organism or community that the file does not name
10 reactions and 4 genes.

reaction | equation | compartment | EC | gene rule | PMID
rxn00934_c0: (S)-Malate:CoA ligase (ADP-forming) | ATP + CoA + L-Malate -> ADP + Phosphate + Malyl-CoA | cytosol | 6.2.1.9 | ABXX02000003_1_291 and ABXX02000003_1_292 | -
rxn06038_c0: (3R)-3-Hydroxyacyl-CoA:NADP+ oxidoreductase | NADP + (R)-3-Hydroxyacyl-CoA <-> H+ + NADPH + 3-Oxoacyl-CoA | cytosol | 1.1.1.330 | ABXX02000003_1_22 | -
rxn11381_c0: 3_Hydroxybutyryl_CoA_reductase | NAD + M_3_Hydroxybutyryl_CoA <-> 2 H+ + NADH + Acetoacetyl-CoA | cytosol | 1.1.1.36 | ABXX02000003_1_334 | -
rxn01453_c0: (R)-3-Hydroxybutanoyl-CoA:NADP+ oxidoreductase | H+ + NADPH + Acetoacetyl-CoA -> NADP + (R)-3-Hydroxybutanoyl-CoA | cytosol | 1.1.1.36 | ABXX02000003_1_334 | -
rxn03861_c0: (S)-3-Hydroxybutanoyl-CoA:NADP+ oxidoreductase | 2 H+ + NADPH + Acetoacetyl-CoA -> NADP + 3-Hydroxybutanoyl-CoA | cytosol | 1.1.1.36 | ABXX02000003_1_334 | -
rxn12767_c0: (3R)-3-Hydroxyacyl-CoA:NADP+ oxidoreductase | H+ + NADPH + 3-Oxodecanoyl-CoA <-> NADP + (R)-Hydroxydecanoyl-CoA | cytosol | 1.1.1.36 | ABXX02000003_1_334 | -
rxn12768_c0: (R)-Hydroxyacyl-CoA:NADP oxidoreductase | H+ + NADPH + 3-Oxododecanoyl-CoA <-> NADP + (R)-3-Hydroxydodecanoyl-CoA | cytosol | 1.1.1.36 | ABXX02000003_1_334 | -
rxn12769_c0: (3R)-3-Hydroxyacyl-CoA:NADP+ oxidoreductase | H+ + NADPH + 3-Oxotetradecanoyl-CoA <-> NADP + (R)-3-hydroxytetradecanoyl-coa | cytosol | 1.1.1.36 | ABXX02000003_1_334 | -
rxn12770_c0: (3R)-3-Hydroxyacyl-CoA:NADP+ oxidoreductase | H+ + NADPH + 3-Oxohexanoyl-CoA <-> NADP + (R)-Hydroxyhexanoyl-CoA | cytosol | 1.1.1.36 | ABXX02000003_1_334 | -
rxn12771_c0: (3R)-3-Hydroxyacyl-CoA:NADP+ oxidoreductase | H+ + NADPH + 3-Oxooctanoyl-CoA <-> NADP + (R)-Hydroxyoctanoyl-CoA | cytosol | 1.1.1.36 | ABXX02000003_1_334 | -

Genes: ABXX02000003_1_291, ABXX02000003_1_292, ABXX02000003_1_334, ABXX02000003_1_22